Biosynthesis of secondary metabolites - Methanothermobacter wolfeii (part 2 of 2)
KEGG pathway mwo01110
Organism: Methanothermobacter wolfeii (Prokaryotes > Archaea > Methanobacteriota > Methanothermobacter)
Derived from the reference map by orthology, which does not show that the pathway is active here.

[Further reactions]
  D-Mannose 1-phosphate <=> GDP-mannose. GTP + D-Mannose 1-phosphate <=> Diphosphate + GDP-mannose (R00885, EC 2.7.7.13). Catalysed by mannose-1-phosphate guanylyltransferase: MWSIV6_0300.
  Indoleglycerol phosphate <=> Indole. Indoleglycerol phosphate <=> Indole + D-Glyceraldehyde 3-phosphate (R02340, EC 4.2.1.20). Catalysed by tryptophan synthase alpha chain: trpA; tryptophan synthase beta chain: trpB; tryptophan synthase beta chain: trpB2.
  L-Methionine <=> S-Adenosyl-L-methionine. Orthophosphate + Diphosphate + S-Adenosyl-L-methionine <=> ATP + L-Methionine + H2O (R00177, EC 2.5.1.6). Catalysed by S-adenosylmethionine synthetase: mat (MWSIV6_1757).
  (S)-Malate <=> Oxaloacetate. (S)-Malate + NAD+ <=> Oxaloacetate + NADH + H+ (R00342, EC 1.1.1.37). Catalysed by malate dehydrogenase: mdh (MWSIV6_0603).
  L-Aspartate <=> beta-Alanine. L-Aspartate <=> beta-Alanine + CO2 (R00489, EC 4.1.1.11). Catalysed by tyrosine decarboxylase / aspartate 1-decarboxylase: mfnA (MWSIV6_1508).
  L-Arogenate <=> L-Phenylalanine. L-Arogenate <=> L-Phenylalanine + H2O + CO2 (R00691, EC 4.2.1.51). Catalysed by prephenate dehydratase: pheA.
  Acetate <=> Acetyl-CoA. ATP + Acetate + CoA <=> AMP + Diphosphate + Acetyl-CoA (R00235, EC 6.2.1.1). Catalysed by acetyl-CoA synthetase: acsA1 (MWSIV6_0149), acsA5 (MWSIV6_0629), Acsm3 (MWSIV6_1078).
  L-Aspartate <=> Oxaloacetate. L-Aspartate + 2-Oxoglutarate <=> Oxaloacetate + L-Glutamate (R00355, EC 2.6.1.1). Catalysed by aspartate aminotransferase: aat2, MWSIV6_0426.
  Glycerone phosphate <=> sn-Glycerol 1-phosphate. sn-Glycerol 1-phosphate + NAD+ <=> Glycerone phosphate + NADH + H+ (R05679, EC 1.1.1.261). Catalysed by glycerol-1-phosphate dehydrogenase [NAD(P)+]: egsA (MWSIV6_0978).
  sn-Glycerol 1-phosphate <=> 3-(O-Geranylgeranyl)-sn-glycerol 1-phosphate. Geranylgeranyl diphosphate + sn-Glycerol 1-phosphate <=> Diphosphate + 3-(O-Geranylgeranyl)-sn-glycerol 1-phosphate (R04158, EC 2.5.1.41). Catalysed by phosphoglycerol geranylgeranyltransferase: MWSIV6_0917.
  3-(O-Geranylgeranyl)-sn-glycerol 1-phosphate <=> 2,3-Bis-(O-geranylgeranyl)-sn-glycerol 1-phosphate. Geranylgeranyl diphosphate + 3-(O-Geranylgeranyl)-sn-glycerol 1-phosphate <=> Diphosphate + 2,3-Bis-(O-geranylgeranyl)-sn-glycerol 1-phosphate (R04520, EC 2.5.1.42). Catalysed by geranylgeranylglycerol-phosphate geranylgeranyltransferase: MWSIV6_1492.
  2,3-Bis-(O-geranylgeranyl)-sn-glycerol 1-phosphate <=> CDP-2,3-bis-(O-geranylgeranyl)-sn-glycerol. CTP + 2,3-Bis-(O-geranylgeranyl)-sn-glycerol 1-phosphate <=> Diphosphate + CDP-2,3-bis-(O-geranylgeranyl)-sn-glycerol (R08966, EC 2.7.7.67). Catalysed by CDP-2,3-bis-(O-geranylgeranyl)-sn-glycerol synthase: carS (MWSIV6_1209).
  CDP-2,3-bis-(O-geranylgeranyl)-sn-glycerol <=> 2,3-Bis-(O-geranylgeranyl)-sn-glycero-1-phospho-L-serine. CDP-2,3-bis-(O-geranylgeranyl)-sn-glycerol + L-Serine <=> CMP + 2,3-Bis-(O-geranylgeranyl)-sn-glycero-1-phospho-L-serine (R10255, EC 2.7.8.38). Catalysed by archaetidylserine synthase: MWSIV6_1413.
  2,3-Bis-(O-geranylgeranyl)-sn-glycerol 1-phosphate <=> 2,3-Bis-(O-phytanyl)-sn-glycerol 1-phosphate. 2,3-Bis-(O-phytanyl)-sn-glycerol 1-phosphate + 8 NAD+ <=> 2,3-Bis-(O-geranylgeranyl)-sn-glycerol 1-phosphate + 8 NADH + 8 H+ (R10325, EC 1.3.1.101). Catalysed by digeranylgeranylglycerophospholipid reductase: MWSIV6_0259, MWSIV6_0692, MWSIV6_1100.
  2,3-Bis-(O-geranylgeranyl)-sn-glycerol 1-phosphate <=> 2,3-Bis-(O-phytanyl)-sn-glycerol 1-phosphate. 2,3-Bis-(O-phytanyl)-sn-glycerol 1-phosphate + 8 NADP+ <=> 2,3-Bis-(O-geranylgeranyl)-sn-glycerol 1-phosphate + 8 NADPH + 8 H+ (R10326, EC 1.3.1.101). Catalysed by digeranylgeranylglycerophospholipid reductase: MWSIV6_0259, MWSIV6_0692, MWSIV6_1100.
  2,3-Bis-(O-geranylgeranyl)-sn-glycerol 1-phosphate <=> 2,3-Bis-(O-phytanyl)-sn-glycerol 1-phosphate. 2,3-Bis-(O-phytanyl)-sn-glycerol 1-phosphate + Acceptor <=> 2,3-Bis-(O-geranylgeranyl)-sn-glycerol 1-phosphate + Reduced acceptor (R10331, EC 1.3.7.11). Catalysed by digeranylgeranylglycerophospholipid reductase: MWSIV6_0259, MWSIV6_0692, MWSIV6_1100.
  Glycerone phosphate <=> sn-Glycerol 1-phosphate. sn-Glycerol 1-phosphate + NADP+ <=> Glycerone phosphate + NADPH + H+ (R05680, EC 1.1.1.261). Catalysed by glycerol-1-phosphate dehydrogenase [NAD(P)+]: egsA.
  Pyruvate <=> Phosphoenolpyruvate. ATP + Pyruvate + H2O <=> AMP + Phosphoenolpyruvate + Orthophosphate (R00199, EC 2.7.9.2). Catalysed by pyruvate, water dikinase: ppsA1 (MWSIV6_0843), ppsA3 (MWSIV6_1509).
  Pyruvate <=> Acetyl-CoA. Pyruvate + CoA + NAD+ <=> Acetyl-CoA + CO2 + NADH + H+ (R00209, EC 1.2.1.104). Catalysed by dihydrolipoyl dehydrogenase: dldH.
  Pyruvate <=> Acetyl-CoA. 2 Reduced ferredoxin + Acetyl-CoA + CO2 + 2 H+ <=> 2 Oxidized ferredoxin + Pyruvate + CoA (R01196, EC 1.2.7.1, 1.2.7.11). Catalysed by pyruvate ferredoxin oxidoreductase alpha subunit: porA (MWSIV6_0279); pyruvate ferredoxin oxidoreductase beta subunit: porB (MWSIV6_0278); pyruvate ferredoxin oxidoreductase delta subunit: porD (MWSIV6_0280); pyruvate ferredoxin oxidoreductase gamma subunit: porC (MWSIV6_0281); 2-oxoglutarate/2-oxoacid ferredoxin oxidoreductase subunit alpha: korA1 (MWSIV6_0901), korA3 (MWSIV6_1419); 2-oxoglutarate/2-oxoacid ferredoxin oxidoreductase subunit beta: korB1 (MWSIV6_0902), korB3 (MWSIV6_1420).
  4-Coumarate <=> 4-Hydroxystyrene. 4-Coumarate <=> 4-Hydroxystyrene + CO2 (R02952, EC 4.1.1.102). Catalysed by flavin prenyltransferase: ubiX.
  L-Tyrosine <=> 3-(4-Hydroxyphenyl)pyruvate. L-Tyrosine + 2-Oxoglutarate <=> 3-(4-Hydroxyphenyl)pyruvate + L-Glutamate (R00734, EC 2.6.1.1, 2.6.1.9). Catalysed by aspartate aminotransferase: aat2, MWSIV6_0426; histidinol-phosphate aminotransferase: hisC.
  L-Tyrosine <=> Tyramine. L-Tyrosine <=> Tyramine + CO2 (R00736, EC 4.1.1.25). Catalysed by tyrosine decarboxylase / aspartate 1-decarboxylase: mfnA.
  2-Oxoglutarate <=> (R)-2-Hydroxybutane-1,2,4-tricarboxylate. Acetyl-CoA + H2O + 2-Oxoglutarate <=> (R)-2-Hydroxybutane-1,2,4-tricarboxylate + CoA (R00271, EC 2.3.3.14). Catalysed by methanogen homocitrate synthase: aksA (MWSIV6_0176).
  (R)-2-Hydroxybutane-1,2,4-tricarboxylate <=> (Z)-But-1-ene-1,2,4-tricarboxylate. (R)-2-Hydroxybutane-1,2,4-tricarboxylate <=> (Z)-But-1-ene-1,2,4-tricarboxylate + H2O (R03444, EC 4.2.1.114). Catalysed by methanogen homoaconitase large subunit: hacA (MWSIV6_0177); methanogen homoaconitase small subunit: hacB (MWSIV6_1206).
  2-Oxoglutarate <=> Succinyl-CoA. 2 Reduced ferredoxin + Succinyl-CoA + CO2 + 2 H+ <=> 2 Oxidized ferredoxin + 2-Oxoglutarate + CoA (R01197, EC 1.2.7.11, 1.2.7.3). Catalysed by 2-oxoglutarate/2-oxoacid ferredoxin oxidoreductase subunit alpha: korA1, korA3; 2-oxoglutarate/2-oxoacid ferredoxin oxidoreductase subunit beta: korB1, korB3; 2-oxoglutarate ferredoxin oxidoreductase subunit delta: MWSIV6_1418; 2-oxoglutarate ferredoxin oxidoreductase subunit gamma: korC (MWSIV6_1421).
  2-Oxoglutarate <=> Succinyl-CoA. 2-Oxoglutarate + CoA + NAD+ <=> Succinyl-CoA + CO2 + NADH + H+ (R08549, EC 1.2.1.105). Catalysed by dihydrolipoyl dehydrogenase: dldH.
  L-Glutamate <=> N-Acetyl-L-glutamate. Acetyl-CoA + L-Glutamate <=> CoA + N-Acetyl-L-glutamate (R00259, EC 2.3.1.1). Catalysed by glutamate N-acetyltransferase / amino-acid N-acetyltransferase: argJ (MWSIV6_0598).
  N-Acetyl-L-glutamate <=> N-Acetyl-L-glutamate 5-phosphate. ATP + N-Acetyl-L-glutamate <=> ADP + N-Acetyl-L-glutamate 5-phosphate (R02649, EC 2.7.2.8). Catalysed by acetylglutamate kinase: argB (MWSIV6_0599).
  Protoporphyrin <=> Magnesium protoporphyrin. ATP + Protoporphyrin + Magnesium cation + H2O <=> ADP + Orthophosphate + Magnesium protoporphyrin + 2 H+ (R03877, EC 6.6.1.1). Catalysed by magnesium chelatase subunit D: MWSIV6_0834, MWSIV6_0920.
  3-Phospho-D-glycerate <=> 3-Phospho-D-glyceroyl phosphate. ATP + 3-Phospho-D-glycerate <=> ADP + 3-Phospho-D-glyceroyl phosphate (R01512, EC 2.7.2.3). Catalysed by phosphoglycerate kinase: pgk (MWSIV6_1428).
  3-Phospho-D-glycerate <=> 3-Phosphonooxypyruvate. 3-Phospho-D-glycerate + NAD+ <=> 3-Phosphonooxypyruvate + NADH + H+ (R01513, EC 1.1.1.95). Catalysed by D-3-phosphoglycerate dehydrogenase / 2-oxoglutarate reductase: serA (MWSIV6_1359).
  L-Serine <=> O-Phospho-L-serine. O-Phospho-L-serine + H2O <=> L-Serine + Orthophosphate (R00582, EC 3.1.3.3). Catalysed by phosphoserine phosphatase: serB (MWSIV6_0172).
  2-(2'-Methylthio)ethylmalic acid <=> 3-(2'-Methylthio)ethylmalic acid (R08620, EC 4.2.1.170). Catalysed by 3-isopropylmalate/(R)-2-methylmalate dehydratase large subunit: leuC.
  2-Oxo-5-methylthiopentanoic acid <=> Homomethionine. 2-Oxo-5-methylthiopentanoic acid + L-Amino acid <=> Homomethionine + 2-Oxo acid (R08622, EC 2.6.1.-). Catalysed by branched-chain amino acid aminotransferase: ilvE.
  L-Homocysteine <=> L-Methionine. 5-Methyltetrahydropteroyltri-L-glutamate + L-Homocysteine <=> Tetrahydropteroyltri-L-glutamate + L-Methionine (R04405, EC 2.1.1.14). Catalysed by 5-methyltetrahydropteroyltriglutamate--homocysteine methyltransferase: metE (MWSIV6_1149).
  2-Phospho-D-glycerate <=> Phosphoenolpyruvate. 2-Phospho-D-glycerate <=> Phosphoenolpyruvate + H2O (R00658, EC 4.2.1.11). Catalysed by enolase 1/2/3: eno (MWSIV6_0497).
  2-Phospho-D-glycerate <=> 3-Phospho-D-glycerate (R01518, EC 5.4.2.12). Catalysed by 2,3-bisphosphoglycerate-independent phosphoglycerate mutase: apgM (MWSIV6_0135), apgM2 (MWSIV6_0803).
  Ammonia <=> L-Glutamine. L-Glutamine + H2O <=> L-Glutamate + Ammonia (R00256, EC 3.5.1.2, 6.3.5.5). Catalysed by carbamoyl-phosphate synthase large subunit: carB; carbamoyl-phosphate synthase small subunit: carA; phosphoribosylformylglycinamidine synthase subunit PurQ / glutaminase: purQ (MWSIV6_0582).
  ADP <=> ATP. ATP + H2O <=> ADP + Orthophosphate (R00086, EC 3.6.1.15). Catalysed by nucleoside-triphosphatase: MWSIV6_1454.
  Phosphatidylserine <=> Phosphatidylethanolamine. Phosphatidylserine <=> Phosphatidylethanolamine + CO2 (R02055, EC 4.1.1.65). Catalysed by phosphatidylserine decarboxylase: asd_3 (MWSIV6_1412).
  ADP <=> ATP. ATP + NDP <=> ADP + Nucleoside triphosphate (R00331, EC 2.7.4.6). Catalysed by nucleoside-diphosphate kinase: ndk (MWSIV6_0674).
  N-Acetyl-L-glutamate 5-semialdehyde <=> N-Acetyl-L-glutamate 5-phosphate. N-Acetyl-L-glutamate 5-semialdehyde + Orthophosphate + NADP+ <=> N-Acetyl-L-glutamate 5-phosphate + NADPH + H+ (R03443, EC 1.2.1.38). Catalysed by N-acetyl-gamma-glutamyl-phosphate reductase: argC (MWSIV6_1222).
  sn-Glycerol 3-phosphate <=> Glycerone phosphate. sn-Glycerol 3-phosphate + NAD+ <=> Glycerone phosphate + NADH + H+ (R00842, EC 1.1.1.94). Catalysed by glycerol-3-phosphate dehydrogenase (NAD(P)+): gpsA (MWSIV6_0758).
  sn-Glycerol 3-phosphate <=> Glycerone phosphate. sn-Glycerol 3-phosphate + NADP+ <=> Glycerone phosphate + NADPH + H+ (R00844, EC 1.1.1.94). Catalysed by glycerol-3-phosphate dehydrogenase (NAD(P)+): gpsA.
  D-Fructose 1,6-bisphosphate <=> Glycerone phosphate + D-Glyceraldehyde 3-phosphate (R01068, EC 4.1.2.13). Catalysed by fructose 1,6-bisphosphate aldolase/phosphatase: MWSIV6_0224; fructose-bisphosphate aldolase / 2-amino-3,7-dideoxy-D-threo-hept-6-ulosonate synthase: aroA' (MWSIV6_0939).
  D-Glyceraldehyde 3-phosphate <=> Glycerone phosphate (R01015, EC 5.3.1.1). Catalysed by triosephosphate isomerase (TIM): tpiA (MWSIV6_1427).
  D-Glyceraldehyde 3-phosphate <=> 3-Phospho-D-glyceroyl phosphate. D-Glyceraldehyde 3-phosphate + Orthophosphate + NAD+ <=> 3-Phospho-D-glyceroyl phosphate + NADH + H+ (R01061, EC 1.2.1.59). Catalysed by glyceraldehyde-3-phosphate dehydrogenase (NAD(P)+) (phosphorylating): gap (MWSIV6_1395).
  D-Glyceraldehyde 3-phosphate <=> 3-Phospho-D-glyceroyl phosphate. D-Glyceraldehyde 3-phosphate + Orthophosphate + NADP+ <=> 3-Phospho-D-glyceroyl phosphate + NADPH + H+ (R01063, EC 1.2.1.59). Catalysed by glyceraldehyde-3-phosphate dehydrogenase (NAD(P)+) (phosphorylating): gap.
  D-Ribose 5-phosphate <=> 5-Phospho-alpha-D-ribose 1-diphosphate. ATP + D-Ribose 5-phosphate <=> AMP + 5-Phospho-alpha-D-ribose 1-diphosphate (R01049, EC 2.7.6.1). Catalysed by ribose-phosphate pyrophosphokinase: prs (MWSIV6_1158).
  D-Ribose 5-phosphate <=> D-Ribulose 5-phosphate (R01056, EC 5.3.1.6). Catalysed by ribose 5-phosphate isomerase A: rpiA (MWSIV6_0976).
  D-Fructose 6-phosphate <=> D-Fructose 1,6-bisphosphate. D-Fructose 1,6-bisphosphate + H2O <=> D-Fructose 6-phosphate + Orthophosphate (R00762, EC 3.1.3.11). Catalysed by fructose 1,6-bisphosphate aldolase/phosphatase: MWSIV6_0224.
  L-Aspartate 4-semialdehyde + 6-Deoxy-5-ketofructose 1-phosphate <=> 2-Amino-3,7-dideoxy-D-threo-hept-6-ulosonic acid. L-Aspartate 4-semialdehyde + 6-Deoxy-5-ketofructose 1-phosphate <=> 2-Amino-3,7-dideoxy-D-threo-hept-6-ulosonic acid + Hydroxypyruvaldehyde phosphate (R08568, EC 2.2.1.10). Catalysed by fructose-bisphosphate aldolase / 2-amino-3,7-dideoxy-D-threo-hept-6-ulosonate synthase: aroA'.
  2-Amino-3,7-dideoxy-D-threo-hept-6-ulosonic acid <=> 3-Dehydroquinate. 2-Amino-3,7-dideoxy-D-threo-hept-6-ulosonic acid + H2O + NAD+ <=> 3-Dehydroquinate + Ammonia + NADH + H+ (R08569, EC 1.4.1.24). Catalysed by 3-dehydroquinate synthase II: aroB' (MWSIV6_0940).
  2-Oxoadipate <=> Glutaryl-CoA. 2-Oxoadipate + CoA + NAD+ <=> Glutaryl-CoA + CO2 + NADH + H+ (R01933, EC 1.2.1.-). Catalysed by dihydrolipoyl dehydrogenase: dldH.
  Sirohydrochlorin <=> Nickel-sirohydrochlorin. Sirohydrochlorin + Nickel(2+) <=> Nickel-sirohydrochlorin + 2 H+ (R11626, EC 4.99.1.11). Catalysed by sirohydrochlorin cobalto/nickelchelatase: cbiX (MWSIV6_1777).
  Nickel-sirohydrochlorin a,c-diamide <=> 15,17(3)-Seco-F430-17(3)-acid. ATP + Nickel-sirohydrochlorin a,c-diamide + 3 Reduced acceptor + H2O <=> ADP + Orthophosphate + 15,17(3)-Seco-F430-17(3)-acid + 3 Acceptor (R11628, EC 6.3.3.7). Catalysed by Ni-sirohydrochlorin a,c-diamide reductive cyclase subunit CfbC: nifH2 (MWSIV6_1015); Ni-sirohydrochlorin a,c-diamide reductive cyclase subunit CfbD: MWSIV6_0061.
  15,17(3)-Seco-F430-17(3)-acid <=> Coenzyme F430. 15,17(3)-Seco-F430-17(3)-acid + ATP <=> Coenzyme F430 + ADP + Orthophosphate (R11629, EC 6.4.1.9). Catalysed by coenzyme F430 synthetase: MWSIV6_1247.
  Indole <=> L-Tryptophan. L-Serine + Indole <=> L-Tryptophan + H2O (R00674, EC 4.2.1.20). Catalysed by tryptophan synthase alpha chain: trpA; tryptophan synthase beta chain: trpB; tryptophan synthase beta chain: trpB2.
  L-Arginine <=> Agmatine. L-Arginine <=> Agmatine + CO2 (R00566, EC 4.1.1.19). Catalysed by arginine decarboxylase: pdaD (MWSIV6_1244).
  Agmatine <=> Putrescine. Agmatine + H2O <=> Putrescine + Urea (R01157, EC 3.5.3.11). Catalysed by agmatinase: MWSIV6_1242.
  Prephenate <=> 3-(4-Hydroxyphenyl)pyruvate. Prephenate + NAD+ <=> 3-(4-Hydroxyphenyl)pyruvate + CO2 + NADH + H+ (R01728, EC 1.3.1.12). Catalysed by prephenate dehydrogenase: tyrA (MWSIV6_0184).
  (S)-Malate <=> Fumarate. (S)-Malate <=> Fumarate + H2O (R01082, EC 4.2.1.2). Catalysed by fumarate hydratase subunit alpha: MWSIV6_0275, MWSIV6_1353; fumarate hydratase subunit beta: MWSIV6_0445, MWSIV6_1507.
  D-Glucose 1-phosphate <=> alpha-D-Glucose 6-phosphate (R00959, EC 5.4.2.2). Catalysed by phosphomannomutase / phosphoglucomutase: glmM, glmM_3.
  D-Glucose 1-phosphate <=> D-Glucose 6-phosphate (R08639, EC 5.4.2.2). Catalysed by phosphomannomutase / phosphoglucomutase: glmM, glmM_3.
  D-Glucose 6-phosphate <=> 1D-myo-Inositol 3-phosphate (R07324, EC 5.5.1.4). Catalysed by myo-inositol-1-phosphate synthase: ino1 (MWSIV6_1497).
  1D-myo-Inositol 3-phosphate <=> myo-Inositol. 1D-myo-Inositol 3-phosphate + H2O <=> myo-Inositol + Orthophosphate (R01187, EC 3.1.3.25). Catalysed by myo-inositol-1(or 4)-monophosphatase: suhB (MWSIV6_1245).
  L-Homoserine <=> O-Succinyl-L-homoserine. Succinyl-CoA + L-Homoserine <=> CoA + O-Succinyl-L-homoserine (R01777, EC 2.3.1.46). Catalysed by homoserine O-acetyltransferase/O-succinyltransferase: metX (MWSIV6_0353).
  Succinate <=> Succinyl-CoA. ATP + Succinate + CoA <=> ADP + Orthophosphate + Succinyl-CoA (R00405, EC 6.2.1.5). Catalysed by succinyl-CoA synthetase alpha subunit: sucD (MWSIV6_0927); succinyl-CoA synthetase beta subunit: sucC (MWSIV6_1422).
  Succinate <=> Fumarate. Fumarate + Coenzyme M + Coenzyme B <=> Succinate + Coenzyme M 7-mercaptoheptanoylthreonine-phosphate heterodisulfide (R10660, EC 1.3.4.1). Catalysed by fumarate reductase (CoM/CoB) subunit A: tfrA (MWSIV6_0043); fumarate reductase (CoM/CoB) subunit B: tfrB (MWSIV6_0381).
  AMP <=> ADP. ATP + AMP <=> 2 ADP (R00127, EC 2.7.4.3). Catalysed by adenylate kinase: kadA (MWSIV6_0202), adkA (MWSIV6_0480); adenylate kinase: kad (MWSIV6_0165).
  IMP <=> 1-(5'-Phosphoribosyl)-5-formamido-4-imidazolecarboxamide. IMP + H2O <=> 1-(5'-Phosphoribosyl)-5-formamido-4-imidazolecarboxamide (R01127, EC 3.5.4.10). Catalysed by IMP cyclohydrolase: purO (MWSIV6_1406).
  IMP <=> Xanthosine 5'-phosphate. IMP + NAD+ + H2O <=> Xanthosine 5'-phosphate + NADH + H+ (R01130, EC 1.1.1.205). Catalysed by IMP dehydrogenase: guaB_3 (MWSIV6_0557).
  Xanthosine 5'-phosphate <=> Xanthosine. Xanthosine 5'-phosphate + H2O <=> Xanthosine + Orthophosphate (R02719, EC 3.1.3.5). Catalysed by 5'/3'-nucleotidase: surE (MWSIV6_1812); 5'-nucleotidase / UDP-sugar diphosphatase: mggB (MWSIV6_0031).
  L-Asparagine <=> L-Aspartate. ATP + L-Aspartate + L-Glutamine + H2O <=> AMP + Diphosphate + L-Asparagine + L-Glutamate (R00578, EC 6.3.5.4). Catalysed by asparagine synthase (glutamine-hydrolysing): MWSIV6_0799.
  5-Phosphoribosylamine <=> 5-Phospho-alpha-D-ribose 1-diphosphate. 5-Phosphoribosylamine + Diphosphate + L-Glutamate <=> L-Glutamine + 5-Phospho-alpha-D-ribose 1-diphosphate + H2O (R01072, EC 2.4.2.14). Catalysed by amidophosphoribosyltransferase: purF (MWSIV6_1018).
  L-Leucine <=> 4-Methyl-2-oxopentanoate. L-Leucine + 2-Oxoglutarate <=> 4-Methyl-2-oxopentanoate + L-Glutamate (R01090, EC 2.6.1.42). Catalysed by branched-chain amino acid aminotransferase: ilvE.
  Homoisocitrate <=> 2-Oxoadipate. Homoisocitrate + NAD+ <=> 2-Oxoadipate + CO2 + NADH + H+ (R01934, EC 1.1.1.87). Catalysed by methanogen homoisocitrate dehydrogenase: leuB1 (MWSIV6_0600).
  N-Acetylornithine <=> N-Acetyl-L-glutamate 5-semialdehyde. N-Acetylornithine + 2-Oxoglutarate <=> N-Acetyl-L-glutamate 5-semialdehyde + L-Glutamate (R02283, EC 2.6.1.11). Catalysed by acetylornithine/N-succinyldiaminopimelate aminotransferase: argD (MWSIV6_1722).
  5-Phosphoribosylamine <=> 5'-Phosphoribosylglycinamide. ATP + 5-Phosphoribosylamine + Glycine <=> ADP + Orthophosphate + 5'-Phosphoribosylglycinamide (R04144, EC 6.3.4.13). Catalysed by phosphoribosylamine---glycine ligase: purD (MWSIV6_1823).
  5'-Phosphoribosyl-N-formylglycinamide <=> 2-(Formamido)-N1-(5'-phosphoribosyl)acetamidine. ATP + 5'-Phosphoribosyl-N-formylglycinamide + L-Glutamine + H2O <=> ADP + Orthophosphate + 2-(Formamido)-N1-(5'-phosphoribosyl)acetamidine + L-Glutamate (R04463, EC 6.3.5.3). Catalysed by phosphoribosylformylglycinamidine synthase subunit PurS: purS (MWSIV6_0583); phosphoribosylformylglycinamidine synthase subunit PurQ / glutaminase: purQ; phosphoribosylformylglycinamidine synthase subunit PurL: purL (MWSIV6_1755).
  2-(Formamido)-N1-(5'-phosphoribosyl)acetamidine <=> Aminoimidazole ribotide. ATP + 2-(Formamido)-N1-(5'-phosphoribosyl)acetamidine <=> ADP + Orthophosphate + Aminoimidazole ribotide (R04208, EC 6.3.3.1). Catalysed by phosphoribosylformylglycinamidine cyclo-ligase: purM (MWSIV6_1597).
  5-Carboxyamino-1-(5-phospho-D-ribosyl)imidazole <=> 1-(5-Phospho-D-ribosyl)-5-amino-4-imidazolecarboxylate (R07405, EC 5.4.99.18). Catalysed by 5-(carboxyamino)imidazole ribonucleotide mutase: purE (MWSIV6_1773).
  1-(5-Phospho-D-ribosyl)-5-amino-4-imidazolecarboxylate <=> 1-(5'-Phosphoribosyl)-5-amino-4-(N-succinocarboxamide)-imidazole. ATP + 1-(5-Phospho-D-ribosyl)-5-amino-4-imidazolecarboxylate + L-Aspartate <=> ADP + Orthophosphate + 1-(5'-Phosphoribosyl)-5-amino-4-(N-succinocarboxamide)-imidazole (R04591, EC 6.3.2.6). Catalysed by phosphoribosylaminoimidazole-succinocarboxamide synthase: purC (MWSIV6_0584).
  1-(5'-Phosphoribosyl)-5-amino-4-(N-succinocarboxamide)-imidazole <=> 1-(5'-Phosphoribosyl)-5-amino-4-imidazolecarboxamide. 1-(5'-Phosphoribosyl)-5-amino-4-(N-succinocarboxamide)-imidazole <=> Fumarate + 1-(5'-Phosphoribosyl)-5-amino-4-imidazolecarboxamide (R04559, EC 4.3.2.2). Catalysed by adenylosuccinate lyase: purB (MWSIV6_0077).
  1-(5'-Phosphoribosyl)-5-amino-4-imidazolecarboxamide <=> 1-(5'-Phosphoribosyl)-5-formamido-4-imidazolecarboxamide. Formate + ATP + 1-(5'-Phosphoribosyl)-5-amino-4-imidazolecarboxamide <=> ADP + Orthophosphate + 1-(5'-Phosphoribosyl)-5-formamido-4-imidazolecarboxamide (R06975, EC 6.3.4.23). Catalysed by 5-formaminoimidazole-4-carboxamide-1-(beta)-D-ribofuranosyl 5'-monophosphate synthetase: purP (MWSIV6_1594).
  Homoisocitrate <=> (Z)-But-1-ene-1,2,4-tricarboxylate. Homoisocitrate <=> (Z)-But-1-ene-1,2,4-tricarboxylate + H2O (R04371, EC 4.2.1.114). Catalysed by methanogen homoaconitase large subunit: hacA; methanogen homoaconitase small subunit: hacB.
  UDP-glucose <=> D-Glucose 1-phosphate. UTP + D-Glucose 1-phosphate <=> Diphosphate + UDP-glucose (R00289, EC 2.7.7.9). Catalysed by UTP--glucose-1-phosphate uridylyltransferase: gtaB (MWSIV6_1008).
  UDP-glucose <=> alpha,alpha'-Trehalose 6-phosphate. UDP-glucose + alpha-D-Glucose 6-phosphate <=> UDP + alpha,alpha'-Trehalose 6-phosphate (R02737, EC 2.4.1.15). Catalysed by trehalose 6-phosphate synthase: tpsp (MWSIV6_0298).
  alpha,alpha'-Trehalose 6-phosphate <=> alpha,alpha-Trehalose. alpha,alpha'-Trehalose 6-phosphate + H2O <=> alpha,alpha-Trehalose + Orthophosphate (R02778, EC 3.1.3.12). Catalysed by trehalose 6-phosphate phosphatase: otsB (MWSIV6_0301).
  Enzyme N6-(dihydrolipoyl)lysine + NAD+ <=> Enzyme N6-(lipoyl)lysine + NADH + H+ (R07618, EC 1.8.1.4). Catalysed by dihydrolipoyl dehydrogenase: dldH.

[Modules complete in this genome]
  Lysine biosynthesis, DAP aminotransferase pathway, aspartate => lysine (M00527)
  Valine/isoleucine biosynthesis, pyruvate => valine / 2-oxobutanoate => isoleucine (M00019)
  Tryptophan biosynthesis, chorismate => tryptophan (M00023)
  C10-C20 isoprenoid biosynthesis, bacteria (M00364)
  C10-C20 isoprenoid biosynthesis, archaea (M00365)
  Leucine biosynthesis, 2-oxoisovalerate => 2-oxoisocaproate (M00432)
  C5 isoprenoid biosynthesis, mevalonate pathway, archaea (M00849)
  dTDP-L-Rha biosynthesis, Glc-1P => dTDP-L-Rha (M00793)
  Bacterioruberin biosynthesis, archaea, lycopene => bacterioruberin (M01041)

[Related pathways]
  Glycolysis / Gluconeogenesis; Citrate cycle (TCA cycle); Pentose phosphate pathway; Ubiquinone and other terpenoid-quinone biosynthesis; Arginine biosynthesis; Purine metabolism; Alanine, aspartate and glutamate metabolism; Glycine, serine and threonine metabolism; Monobactam biosynthesis; Cysteine and methionine metabolism; Valine, leucine and isoleucine degradation; Valine, leucine and isoleucine biosynthesis; Lysine biosynthesis; Histidine metabolism; Tryptophan metabolism; Phenylalanine, tyrosine and tryptophan biosynthesis; Novobiocin biosynthesis; Starch and sucrose metabolism; Streptomycin biosynthesis; Polyketide sugar unit biosynthesis; Acarbose and validamycin biosynthesis; Glycerophospholipid metabolism; Glyoxylate and dicarboxylate metabolism; Butanoate metabolism; Riboflavin metabolism; Pantothenate and CoA biosynthesis; Porphyrin metabolism; Terpenoid backbone biosynthesis; Carotenoid biosynthesis; Biosynthesis of various plant secondary metabolites
